formate assimilation into 5,10-methylenetetrahydrofolate in an organism or community that the file does not name
Subsystem of bin_176 (David-Lee86/min-com-choc), a genome-scale metabolic model of an organism or community that the file does not name. It holds 3 reactions and 5 genes.

reaction | equation | compartment | EC | gene rule | PMID
METHYLENETHFDEHYDROG-NADP-RXN: 5,10-methylenetetrahydrofolate:NADP+ oxidoreductase | a 5,10-methylenetetrahydrofolate + NADP+ <-> a 5,10-methenyltetrahydrofolate + NADPH | cytosol | - | (bin_176_contig13_62589_62786_+) or (bin_176_contig13_61913_62575_+) | -
METHENYLTHFCYCLOHYDRO-RXN: 5,10-Methenyltetrahydrofolate 5-hydrolase(decyclizing) | a 5,10-methenyltetrahydrofolate + H2O <-> an N10-formyltetrahydrofolate + H+ | cytosol | - | (bin_176_contig13_62589_62786_+) or (bin_176_contig13_61913_62575_+) | -
FORMATETHFLIG-RXN: Formate:tetrahydrofolate ligase (ADP-forming) | a tetrahydrofolate + ATP + formate -> an N10-formyltetrahydrofolate + ADP + phosphate | cytosol | - | (bin_176_contig15_26579_26971_+) or (bin_176_contig15_26078_26359_+) or (bin_176_contig15_27183_27755_+) | -